One subsystem of ecModel_batch (SysBioChalmers/EnzymeConstrained_humanModels), a genome-scale metabolic model of Homo sapiens: 49 reactions and 12 genes.

reaction | equation | compartment | EC | gene rule | PMID
(No1) | apo-[ACP] [cytosol] + CoA [cytosol] + 9.9206e-05 prot_Q9NRN7 [extracellular] -> [ACP] [cytosol] + PAP [cytosol] | several | - | AASDHPPT | -
(arm) | ATP + pantetheine -> pmet_HMR_4715 | mitochondria | - | PANK3 or PANK2 or PANK1 or PANK4 | -
(No1) | 0.00013103 prot_Q9H999 [extracellular] + pmet_HMR_4715 [mitochondria] -> ADP [mitochondria] + H+ [mitochondria] + phosphopantetheine [mitochondria] | several | - | PANK3 | -
(No1) | ATP [mitochondria] + H+ [mitochondria] + phosphopantetheine [mitochondria] + 6.109e-05 prot_Q13057 [extracellular] -> dephospho-CoA [mitochondria] + PPi [mitochondria] | several | - | COASY | -
(No1) | ATP [mitochondria] + dephospho-CoA [mitochondria] + 6.109e-05 prot_Q13057 [extracellular] -> ADP [mitochondria] + CoA [mitochondria] + H+ [mitochondria] | several | - | COASY | -
(No2) | 0.00013103 prot_Q9BZ23 [extracellular] + pmet_HMR_4715 [mitochondria] -> ADP [mitochondria] + H+ [mitochondria] + phosphopantetheine [mitochondria] | several | - | PANK2 | -
(No3) | 0.00013103 prot_Q8TE04 [extracellular] + pmet_HMR_4715 [mitochondria] -> ADP [mitochondria] + H+ [mitochondria] + phosphopantetheine [mitochondria] | several | - | PANK1 | -
(No4) | 0.00013103 prot_Q9NVE7 [extracellular] + pmet_HMR_4715 [mitochondria] -> ADP [mitochondria] + H+ [mitochondria] + phosphopantetheine [mitochondria] | several | - | PANK4 | -
(arm) | ATP + pantothenate -> pmet_HMR_4718 | cytosol | - | PANK3 or PANK2 or PANK1 or PANK4 | -
(No1) | 0.00013103 prot_Q9H999 [extracellular] + pmet_HMR_4718 [cytosol] -> ADP [cytosol] + D-4-phosphopantothenate [cytosol] + H+ [cytosol] | several | - | PANK3 | -
(No1) | CTP [cytosol] + cysteine [cytosol] + D-4-phosphopantothenate [cytosol] + 0.00052411 prot_Q9HAB8 [extracellular] -> (R)-4-phosphopantothenoyl-cysteine [cytosol] + CMP [cytosol] + H+ [cytosol] + PPi [cytosol] | several | - | PPCS | -
(No1) | (R)-4-phosphopantothenoyl-cysteine [cytosol] + H+ [cytosol] + 9.5785e-05 prot_Q96CD2 [extracellular] -> CO2 [cytosol] + phosphopantetheine [cytosol] | several | - | PPCDC | -
(No1) | ATP [cytosol] + H+ [cytosol] + phosphopantetheine [cytosol] + 6.109e-05 prot_Q13057 [extracellular] -> dephospho-CoA [cytosol] + PPi [cytosol] | several | - | COASY | -
(No1) | ATP [cytosol] + dephospho-CoA [cytosol] + 6.109e-05 prot_Q13057 [extracellular] -> ADP [cytosol] + CoA [cytosol] + H+ [cytosol] | several | - | COASY | -
(No1) | dephospho-CoA [cytosol] + H2O [cytosol] + 4.2735e-07 prot_P22413 [extracellular] -> AMP [cytosol] + 2 H+ [cytosol] + phosphopantetheine [cytosol] | several | - | ENPP1 | -
(reversible) (No1) | dephospho-CoA [cytosol] + PPi [cytosol] + 5.7238e-05 prot_Q13057 [extracellular] -> ATP [cytosol] + H+ [cytosol] + phosphopantetheine [cytosol] | several | - | COASY | -
(arm) | (R)-4-phosphopantothenoyl-cysteine + ADP + H+ -> pmet_HMR_4730 | cytosol | - | PANK3 or PANK2 or PANK1 or PANK4 | -
(No1) | 1.0927 prot_Q9H999 [extracellular] + pmet_HMR_4730 [cytosol] -> ATP [cytosol] + N-pantothenoylcysteine [cytosol] | several | - | PANK3 | -
(arm) | H+ + N-pantothenoylcysteine -> pmet_HMR_4716 | cytosol | - | GCDH or SYCE2 | -
(No1) | 2.1044e-05 prot_Q92947 [extracellular] + pmet_HMR_4716 [cytosol] -> CO2 [cytosol] + pantetheine [cytosol] | several | - | GCDH | -
(arm) | ATP + pantetheine -> pmet_HMR_4714 | cytosol | - | PANK3 or PANK2 or PANK1 or PANK4 | -
(No1) | pmet_HMR_4714 [cytosol] + 0.00013103 prot_Q9H999 [extracellular] -> ADP [cytosol] + H+ [cytosol] + phosphopantetheine [cytosol] | several | - | PANK3 | -
(No2) | pmet_HMR_4714 [cytosol] + 0.00013103 prot_Q9BZ23 [extracellular] -> ADP [cytosol] + H+ [cytosol] + phosphopantetheine [cytosol] | several | - | PANK2 | -
(No3) | pmet_HMR_4714 [cytosol] + 0.00013103 prot_Q8TE04 [extracellular] -> ADP [cytosol] + H+ [cytosol] + phosphopantetheine [cytosol] | several | - | PANK1 | -
(No4) | pmet_HMR_4714 [cytosol] + 0.00013103 prot_Q9NVE7 [extracellular] -> ADP [cytosol] + H+ [cytosol] + phosphopantetheine [cytosol] | several | - | PANK4 | -
(No2) | pmet_HMR_4716 [cytosol] + 2.1044e-05 prot_Q6PIF2 [extracellular] -> CO2 [cytosol] + pantetheine [cytosol] | several | - | SYCE2 | -
(reversible) (arm) | ATP + N-pantothenoylcysteine -> pmet_HMR_4730_REV | cytosol | - | PANK3 or PANK2 or PANK1 or PANK4 | -
(reversible) (No1) | 0.00013103 prot_Q9H999 [extracellular] + pmet_HMR_4730_REV [cytosol] -> (R)-4-phosphopantothenoyl-cysteine [cytosol] + ADP [cytosol] + H+ [cytosol] | several | - | PANK3 | -
(reversible) (No2) | 0.00013103 prot_Q9BZ23 [extracellular] + pmet_HMR_4730_REV [cytosol] -> (R)-4-phosphopantothenoyl-cysteine [cytosol] + ADP [cytosol] + H+ [cytosol] | several | - | PANK2 | -
(reversible) (No3) | 0.00013103 prot_Q8TE04 [extracellular] + pmet_HMR_4730_REV [cytosol] -> (R)-4-phosphopantothenoyl-cysteine [cytosol] + ADP [cytosol] + H+ [cytosol] | several | - | PANK1 | -
(reversible) (No4) | 0.00013103 prot_Q9NVE7 [extracellular] + pmet_HMR_4730_REV [cytosol] -> (R)-4-phosphopantothenoyl-cysteine [cytosol] + ADP [cytosol] + H+ [cytosol] | several | - | PANK4 | -
(No2) | 1.0927 prot_Q9BZ23 [extracellular] + pmet_HMR_4730 [cytosol] -> ATP [cytosol] + N-pantothenoylcysteine [cytosol] | several | - | PANK2 | -
(No3) | 1.0927 prot_Q8TE04 [extracellular] + pmet_HMR_4730 [cytosol] -> ATP [cytosol] + N-pantothenoylcysteine [cytosol] | several | - | PANK1 | -
(No4) | 1.0927 prot_Q9NVE7 [extracellular] + pmet_HMR_4730 [cytosol] -> ATP [cytosol] + N-pantothenoylcysteine [cytosol] | several | - | PANK4 | -
(No2) | 0.00013103 prot_Q9BZ23 [extracellular] + pmet_HMR_4718 [cytosol] -> ADP [cytosol] + D-4-phosphopantothenate [cytosol] + H+ [cytosol] | several | - | PANK2 | -
(No3) | 0.00013103 prot_Q8TE04 [extracellular] + pmet_HMR_4718 [cytosol] -> ADP [cytosol] + D-4-phosphopantothenate [cytosol] + H+ [cytosol] | several | - | PANK1 | -
(No4) | 0.00013103 prot_Q9NVE7 [extracellular] + pmet_HMR_4718 [cytosol] -> ADP [cytosol] + D-4-phosphopantothenate [cytosol] + H+ [cytosol] | several | - | PANK4 | -
(No1) | CoA [lysosome] + H2O [lysosome] + 1.1574e-06 prot_P11117 [extracellular] -> dephospho-CoA [lysosome] + Pi [lysosome] | several | - | ACP2 | -
(arm) | (R)-4-phosphopantothenoyl-cysteine + ADP + H+ -> pmet_HMR_4731 | mitochondria | - | PANK3 or PANK2 or PANK1 or PANK4 | -
(No1) | 1.0927 prot_Q9H999 [extracellular] + pmet_HMR_4731 [mitochondria] -> ATP [mitochondria] + N-pantothenoylcysteine [mitochondria] | several | - | PANK3 | -
(reversible) (arm) | ATP + N-pantothenoylcysteine -> pmet_HMR_4731_REV | mitochondria | - | PANK3 or PANK2 or PANK1 or PANK4 | -
(reversible) (No1) | 0.00013103 prot_Q9H999 [extracellular] + pmet_HMR_4731_REV [mitochondria] -> (R)-4-phosphopantothenoyl-cysteine [mitochondria] + ADP [mitochondria] + H+ [mitochondria] | several | - | PANK3 | -
(No1) | (R)-4-phosphopantothenoyl-cysteine [mitochondria] + H+ [mitochondria] + 9.5785e-05 prot_Q96CD2 [extracellular] -> CO2 [mitochondria] + phosphopantetheine [mitochondria] | several | - | PPCDC | -
(reversible) (No2) | 0.00013103 prot_Q9BZ23 [extracellular] + pmet_HMR_4731_REV [mitochondria] -> (R)-4-phosphopantothenoyl-cysteine [mitochondria] + ADP [mitochondria] + H+ [mitochondria] | several | - | PANK2 | -
(reversible) (No3) | 0.00013103 prot_Q8TE04 [extracellular] + pmet_HMR_4731_REV [mitochondria] -> (R)-4-phosphopantothenoyl-cysteine [mitochondria] + ADP [mitochondria] + H+ [mitochondria] | several | - | PANK1 | -
(reversible) (No4) | 0.00013103 prot_Q9NVE7 [extracellular] + pmet_HMR_4731_REV [mitochondria] -> (R)-4-phosphopantothenoyl-cysteine [mitochondria] + ADP [mitochondria] + H+ [mitochondria] | several | - | PANK4 | -
(No2) | 1.0927 prot_Q9BZ23 [extracellular] + pmet_HMR_4731 [mitochondria] -> ATP [mitochondria] + N-pantothenoylcysteine [mitochondria] | several | - | PANK2 | -
(No3) | 1.0927 prot_Q8TE04 [extracellular] + pmet_HMR_4731 [mitochondria] -> ATP [mitochondria] + N-pantothenoylcysteine [mitochondria] | several | - | PANK1 | -
(No4) | 1.0927 prot_Q9NVE7 [extracellular] + pmet_HMR_4731 [mitochondria] -> ATP [mitochondria] + N-pantothenoylcysteine [mitochondria] | several | - | PANK4 | -

Genes: COASY, AASDHPPT, PANK3, PANK2, PANK1, PANK4, GCDH, SYCE2, PPCS, PPCDC, ENPP1, ACP2

Subsystem: Pantothenate and CoA biosynthesis